Pathway: Glutathione metabolism - Limosilactobacillus reuteri subsp. reuteri DSM 20016
KEGG pathway lre00480
Organism: Limosilactobacillus reuteri subsp. reuteri DSM 20016 (Prokaryotes > Bacteria > Bacilli > Limosilactobacillus)
Genes are placed on KEGG's reference pathway by orthology. The organism may not use every step.
Class: Metabolism > Metabolism of other amino acids

## Reactions
* L-Glutamate => gamma-L-Glutamyl-L-cysteine. ATP + L-Glutamate + L-Cysteine <=> ADP + Orthophosphate + gamma-L-Glutamyl-L-cysteine (R00894, EC 6.3.2.2). Catalysed by glutamate---cysteine ligase: Lreu_0061, Lreu_1395.
* NADPH + Glutathione disulfide => NADP+ + Glutathione. 2 Glutathione + NADP+ <=> Glutathione disulfide + NADPH + H+ (R00115, EC 1.8.1.7). Catalysed by glutathione reductase (NADPH): Lreu_1411.
* Cys-Gly => Glycine + L-Cysteine. Cys-Gly + H2O <=> L-Cysteine + Glycine (R00899, EC 3.4.11.2). Catalysed by aminopeptidase N: Lreu_1883.
* R-S-Cysteinylglycine => S-Substituted L-cysteine + Glycine. R-S-Cysteinylglycine + H2O <=> S-Substituted L-cysteine + Glycine (R04951, EC 3.4.11.2). Catalysed by aminopeptidase N: Lreu_1883.
* NADP+ => NADPH. 6-Phospho-D-gluconate + NADP+ <=> D-Ribulose 5-phosphate + CO2 + NADPH + H+ (R01528, EC 1.1.1.44). Catalysed by 6-phosphogluconate dehydrogenase: Lreu_1766.
* NADP+ => NADPH. beta-D-Glucose 6-phosphate + NADP+ <=> D-Glucono-1,5-lactone 6-phosphate + NADPH + H+ (R02736, EC 1.1.1.363, 1.1.1.49). Catalysed by glucose-6-phosphate 1-dehydrogenase: Lreu_1765.
